Streptococcus_thermophilus (ChildrenGutMicrobialGEMs): Histidine metabolism
Organism: Streptococcus thermophilus
3 reactions.

- H2O + L-histidinol-phosphate → H+ + Phosphate + L-Histidinol in the cytosol. L-Histidinol-phosphate phosphohydrolase (EC 3.1.3.15), no gene assigned. KEGG R03013.
- 4-Imidazolone-5-propanoate ⇌ H2O + Urocanate in the cytosol. 4,5-Dihydro-4-oxo-5-imidazolepropanoate hydro-lyase (EC 4.2.1.49), no gene assigned. KEGG R02914.
- L-Histidine → NH3 + Urocanate in the cytosol. L-Histidine ammonia-lyase (EC 4.3.1.3), no gene assigned. KEGG R01168.